seed:Methionine Biosynthesis/Homocysteine to Methionine in Escherichia coli K-12
Subsystem of Escherichia coli str. K-12 substr. MG1655 merged with RP_model_1_1 (brsynth/rptools), a genome-scale metabolic model of Escherichia coli K-12. It holds 8 reactions and 11 genes.
The model file names no subsystems; reactions are grouped by the subsystem or pathway that their identifiers have in BiGG, VMH, KEGG or MetaCyc, so a group may be only a fragment of its pathway.

1. R276A6E5E, EC 2.5.1.6
   H2O + ATP + L-methionine -> diphosphate + S-adenosyl-L-methionine + phosphate  (cytoplasm)
   Genes: METK_ECOLI

2. R580F11A7, EC 1.1.1.3
   H(+) + L-aspartate 4-semialdehyde + NADPH <-> L-homoserine + NADP(+)  (cytoplasm)
   Genes: AK1H_ECOLI or AK2H_ECOLI

3. R9C8B0865, EC 2.3.1.46
   L-homoserine + succinyl-CoA -> CoA + O-succinyl-L-homoserine  (cytoplasm)
   Genes: META_ECOLI

4. RE3CAD578, EC 2.7.1.39
   ATP + L-homoserine -> H(+) + O-phosphonato-L-homoserine(2-) + ADP  (cytoplasm)
   Genes: KHSE_ECOLI

5. R5F46211E, EC 2.3.1.30
   CoA + O-acetyl-L-serine <-> acetyl-CoA + L-serine  (cytoplasm)
   Genes: CYSE_ECOLI

6. R97CA8345, EC 3.2.2.9
   S-adenosyl-L-homocysteine + H2O -> adenine + S-(5-deoxy-D-ribos-5-yl)-L-homocysteine  (cytoplasm)
   Genes: MTNN_ECOLI

7. RA0B9C5E6, EC 2.5.1.47, 2.5.1.65
   O-acetyl-L-serine + hydrogen sulfide -> acetate + L-cysteine  (cytoplasm)
   Genes: CYSK_ECOLI or CYSM_ECOLI

8. RFDEE4B89, EC 4.4.1.1, 4.4.1.28, 4.4.1.8
   H2O + L-cysteine -> H(+) + NH4(+) + pyruvate + hydrogen sulfide  (cytoplasm)
   Genes: METC_ECOLI or TNAA_ECOLI

Genes: METK_ECOLI, AK1H_ECOLI, AK2H_ECOLI, CYSE_ECOLI, MTNN_ECOLI, META_ECOLI, CYSK_ECOLI, CYSM_ECOLI, KHSE_ECOLI, METC_ECOLI, TNAA_ECOLI